One subsystem of Path2Models BMID000000142805, a genome-scale metabolic model of Streptococcus suis S735: 4 reactions and 2 genes.
The model assigns no subsystems; reactions are grouped by the KEGG pathway of their KEGG reaction, so a group may be only a fragment of its pathway. Arrows are two-way because the pipeline did not curate directions.

1. D-glyceraldehyde-3-phosphate aldose-ketose-isomerase, EC 5.3.1.1
   glycerone phosphate ⇌ D-glyceraldehyde 3-phosphate  (intracellular)
   Genes: YYK_02300

2. 1D-myo-Inositol 3-phosphate phosphohydrolase, EC 3.1.3.25
   H2O + 1D-myo-inositol 3-phosphate(2-) ⇌ myo-inositol + phosphate  (intracellular)
   Genes: YYK_04525

3. 1D-myo-Inositol 4-phosphate phosphohydrolase, EC 3.1.3.25
   H2O + 1D-myo-inositol 4-phosphate(2-) ⇌ myo-inositol + phosphate  (intracellular)
   Genes: YYK_04525

4. 1D-myo-Inositol 1-phosphate phosphohydrolase, EC 3.1.3.25
   H2O + 1D-myo-inositol 1-phosphate(2-) ⇌ myo-inositol + phosphate  (intracellular)
   Genes: YYK_04525

Genes: YYK_02300, YYK_04525

Subsystem: Inositol phosphate metabolism